Prevotella_sp._TF2-5_[PrespTF25_FD]-draft (thh32/MiMiC2): GDP-L-fucose biosynthesis I (from GDP-D-mannose)
Organism: Prevotella sp.
4 reactions and 3 genes.

1. GDP-mannose 4,6-hydro-lyase (GDP-4-dehydro-6-deoxy-D-mannose-forming) (rxn00642_c0), EC 4.2.1.47
   GDP-mannose => H2O + GDP-4-dehydro-D-rhamnose  (cytosol)
   Genes: scaffold00013_12356_11310
   KEGG R00888; MetaNetX MNXR100377

2. GDP-L-fucose:NADP+ 4-oxidoreductase (3,5-epimerizing) (rxn03962_c0), EC 1.1.1.271
   NADP + GDP-L-fucose <=> H+ + NADPH + GDP-4-dehydro-D-rhamnose  (cytosol)
   Genes: scaffold00002_269454_268270 or scaffold00011_146498_145380
   KEGG R05692; MetaNetX MNXR100108

3. rxn04865 (rxn04865_c0), EC 1.1.1.271
   GDP-4-dehydro-D-rhamnose <=> GDP-4-keto-6-L-deoxygalactose  (cytosol)
   Genes: scaffold00002_269454_268270 or scaffold00011_146498_145380
   KEGG R07059; MetaNetX MNXR110768

4. rxn04866 (rxn04866_c0), EC 1.1.1.271
   H+ + NADPH + GDP-4-keto-6-L-deoxygalactose <=> NADP + GDP-L-fucose  (cytosol)
   Genes: scaffold00002_269454_268270 or scaffold00011_146498_145380
   KEGG R07060; MetaNetX MNXR110769

Genes: scaffold00013_12356_11310, scaffold00002_269454_268270, scaffold00011_146498_145380